# Microbial metabolism in diverse environments - Allomicrovenator marinus (part 1 of 2)
KEGG pathway bbae01120
Organism: Allomicrovenator marinus (Prokaryotes > Bacteria > Deltaproteobacteria > Allomicrovenator)
Projected from a reference pathway through KEGG orthologs, so not all of it need apply to this organism.
Class: Pathway map

[Pentose phosphate pathway, non-oxidative phase, fructose-6P => ribose-5P (module M00007, complete in this genome)]
1. D-Fructose 6-phosphate + D-Glyceraldehyde 3-phosphate <=> D-Erythrose 4-phosphate + D-Xylulose 5-phosphate (R01067, EC 2.2.1.1). Catalysed by transketolase: tkt (FRD01_10105).
2. D-Erythrose 4-phosphate + D-Fructose 6-phosphate <=> Sedoheptulose 7-phosphate + D-Glyceraldehyde 3-phosphate. Sedoheptulose 7-phosphate + D-Glyceraldehyde 3-phosphate <=> D-Erythrose 4-phosphate + D-Fructose 6-phosphate (R08575, EC 2.2.1.2). Catalysed by transaldolase: FRD01_09245.
3. Sedoheptulose 7-phosphate + D-Glyceraldehyde 3-phosphate <=> D-Ribose 5-phosphate + D-Xylulose 5-phosphate (R01641, EC 2.2.1.1). Catalysed by transketolase: tkt.
4. D-Xylulose 5-phosphate <=> D-Ribulose 5-phosphate. D-Ribulose 5-phosphate <=> D-Xylulose 5-phosphate (R01529, EC 5.1.3.1). Catalysed by ribulose-phosphate 3-epimerase: rpe (FRD01_07985).
5. D-Ribulose 5-phosphate <=> D-Ribose 5-phosphate. D-Ribose 5-phosphate <=> D-Ribulose 5-phosphate (R01056, EC 5.3.1.6). Catalysed by ribose 5-phosphate isomerase B: rpiB (FRD01_20730).

[Reductive pentose phosphate cycle (Calvin cycle) (module M00165, partly present)]
1. CO2 + D-Ribulose 1,5-bisphosphate <=> 3-Phospho-D-glycerate. Reaction R00024. No gene is listed for this step.
2. 3-Phospho-D-glycerate <=> 3-Phospho-D-glyceroyl phosphate. ATP + 3-Phospho-D-glycerate <=> ADP + 3-Phospho-D-glyceroyl phosphate (R01512, EC 2.7.2.3). Catalysed by phosphoglycerate kinase: FRD01_13575.
3. 3-Phospho-D-glyceroyl phosphate <=> D-Glyceraldehyde 3-phosphate. D-Glyceraldehyde 3-phosphate + Orthophosphate + NAD+ <=> 3-Phospho-D-glyceroyl phosphate + NADH + H+ (R01061, EC 1.2.1.12, 1.2.1.59). Catalysed by glyceraldehyde 3-phosphate dehydrogenase (phosphorylating): gap (FRD01_13570); glyceraldehyde-3-phosphate dehydrogenase (NAD(P)+) (phosphorylating): FRD01_12990. Alternatively: D-Glyceraldehyde 3-phosphate + Orthophosphate + NADP+ <=> 3-Phospho-D-glyceroyl phosphate + NADPH + H+ (R01063, EC 1.2.1.59). Catalysed by glyceraldehyde-3-phosphate dehydrogenase (NAD(P)+) (phosphorylating): FRD01_12990.
4. D-Glyceraldehyde 3-phosphate <=> Glycerone phosphate (R01015, EC 5.3.1.1). Catalysed by triosephosphate isomerase (TIM): FRD01_09000, FRD01_10665.
5. D-Glyceraldehyde 3-phosphate + Glycerone phosphate <=> D-Fructose 1,6-bisphosphate. D-Fructose 1,6-bisphosphate <=> Glycerone phosphate + D-Glyceraldehyde 3-phosphate (R01068, EC 4.1.2.13). Catalysed by fructose-bisphosphate aldolase, class I: FRD01_08180.
6. D-Fructose 1,6-bisphosphate <=> D-Fructose 6-phosphate. Reaction R00762. No gene is listed for this step.
7. D-Fructose 6-phosphate + D-Glyceraldehyde 3-phosphate <=> D-Erythrose 4-phosphate + D-Xylulose 5-phosphate. Reaction R01067 (tkt), as in step 1 of module M00007.
8. D-Erythrose 4-phosphate + Glycerone phosphate <=> Sedoheptulose 1,7-bisphosphate. Sedoheptulose 1,7-bisphosphate <=> Glycerone phosphate + D-Erythrose 4-phosphate (R01829, EC 4.1.2.13). Catalysed by fructose-bisphosphate aldolase, class I: FRD01_08180.
9. From the product of step 7: D-Erythrose 4-phosphate + D-Fructose 6-phosphate <=> Sedoheptulose 7-phosphate + D-Glyceraldehyde 3-phosphate. Reaction R08575 (FRD01_09245), as in step 2 of module M00007.
10. From the product of step 8: Sedoheptulose 1,7-bisphosphate <=> Sedoheptulose 7-phosphate. Reaction R01845. No gene is listed for this step.
11. Sedoheptulose 7-phosphate + D-Glyceraldehyde 3-phosphate <=> D-Ribose 5-phosphate + D-Xylulose 5-phosphate. Reaction R01641 (tkt), as in step 3 of module M00007.
12. D-Ribose 5-phosphate <=> D-Ribulose 5-phosphate. Reaction R01056 (rpiB), as in step 5 of module M00007.
13. From the product of step 11: D-Xylulose 5-phosphate <=> D-Ribulose 5-phosphate. Reaction R01529 (rpe), as in step 4 of module M00007.
14. D-Ribulose 5-phosphate <=> D-Ribulose 1,5-bisphosphate. Reaction R01523. No gene is listed for this step.

[Reductive citrate cycle (Arnon-Buchanan cycle) (module M00173, partly present)]
1. Acetyl-CoA <=> Pyruvate. Reaction R01196 or R10866. No gene is listed for this step.
2. Pyruvate <=> Phosphoenolpyruvate. ATP + Pyruvate + H2O <=> AMP + Phosphoenolpyruvate + Orthophosphate (R00199, EC 2.7.9.2). Catalysed by pyruvate, water dikinase: ppsA (FRD01_18535).
3. Phosphoenolpyruvate <=> Oxaloacetate. Reaction R00345. No gene is listed for this step.
Alternative to steps 2-3: Pyruvate <=> Oxaloacetate. ATP + Pyruvate + HCO3- <=> ADP + Orthophosphate + Oxaloacetate (R00344, EC 6.4.1.1). Catalysed by pyruvate carboxylase: FRD01_06885.
4. Oxaloacetate <=> (S)-Malate. (S)-Malate + NAD+ <=> Oxaloacetate + NADH + H+ (R00342, EC 1.1.1.37). Catalysed by malate dehydrogenase: FRD01_16590.
5. (S)-Malate <=> Fumarate. (S)-Malate <=> Fumarate + H2O (R01082, EC 4.2.1.2). Catalysed by fumarate hydratase, class I: FRD01_05975; fumarate hydratase, class II: fumC (FRD01_07920).
6. Fumarate <=> Succinate. Quinone + Succinate <=> Hydroquinone + Fumarate (R02164, EC 1.3.5.1). Catalysed by succinate dehydrogenase flavoprotein subunit: FRD01_20520; succinate dehydrogenase iron-sulfur subunit: FRD01_20525; succinate dehydrogenase cytochrome b subunit: FRD01_20515.
7. Succinate <=> Succinyl-CoA. ATP + Succinate + CoA <=> ADP + Orthophosphate + Succinyl-CoA (R00405, EC 6.2.1.5). Catalysed by succinyl-CoA synthetase alpha subunit: sucD (FRD01_01625); succinyl-CoA synthetase beta subunit: sucC (FRD01_01620).
8. Succinyl-CoA <=> 2-Oxoglutarate. Reaction R01197. No gene is listed for this step.
9. 2-Oxoglutarate <=> Isocitrate. Isocitrate + NADP+ <=> 2-Oxoglutarate + CO2 + NADPH + H+ (R00267, EC 1.1.1.42). Catalysed by isocitrate dehydrogenase: FRD01_05380, FRD01_05520.
10. Isocitrate <=> cis-Aconitate. Isocitrate <=> cis-Aconitate + H2O (R01900, EC 4.2.1.3). Catalysed by aconitate hydratase A / 2-methylisocitrate dehydratase: acnA (FRD01_09165).
11. cis-Aconitate <=> Citrate. Citrate <=> cis-Aconitate + H2O (R01325, EC 4.2.1.3). Catalysed by aconitate hydratase A / 2-methylisocitrate dehydratase: acnA.
12. Citrate <=> (3S)-Citryl-CoA. Reaction R01322. No gene is listed for this step.
13. (3S)-Citryl-CoA <=> Oxaloacetate + Acetyl-CoA. Reaction R00354. No gene is listed for this step.

[Pentose phosphate pathway (Pentose phosphate cycle) (module M00004, partly present)]
1. beta-D-Glucose 6-phosphate <=> D-Glucono-1,5-lactone 6-phosphate. Reaction R02736 or R10907. No gene is listed for this step.
2. D-Glucono-1,5-lactone 6-phosphate <=> 6-Phospho-D-gluconate. Reaction R02035. No gene is listed for this step.
3. 6-Phospho-D-gluconate <=> D-Ribulose 5-phosphate. Reaction R01528 or R10221. No gene is listed for this step.
4. D-Ribulose 5-phosphate <=> D-Xylulose 5-phosphate. Reaction R01529 (rpe), as in step 4 of module M00007.
5. From the product of step 3: D-Ribulose 5-phosphate <=> D-Ribose 5-phosphate. Reaction R01056 (rpiB), as in step 5 of module M00007.
6. D-Ribose 5-phosphate + D-Xylulose 5-phosphate <=> Sedoheptulose 7-phosphate + D-Glyceraldehyde 3-phosphate. Reaction R01641 (tkt), as in step 3 of module M00007.
7. Sedoheptulose 7-phosphate + D-Glyceraldehyde 3-phosphate <=> D-Erythrose 4-phosphate + D-Fructose 6-phosphate. Reaction R08575 (FRD01_09245), as in step 2 of module M00007.
8. D-Erythrose 4-phosphate + D-Xylulose 5-phosphate <=> D-Fructose 6-phosphate + D-Glyceraldehyde 3-phosphate. Reaction R01067 (tkt), as in step 1 of module M00007.
9. D-Fructose 6-phosphate <=> alpha-D-Glucose 6-phosphate. alpha-D-Glucose 6-phosphate <=> D-Fructose 6-phosphate (R13199, EC 5.3.1.9). Catalysed by glucose-6-phosphate isomerase: FRD01_17940.
10. alpha-D-Glucose 6-phosphate <=> beta-D-Glucose 6-phosphate (R02739, EC 5.3.1.9). Catalysed by glucose-6-phosphate isomerase: FRD01_17940.

[Ectoine biosynthesis, aspartate => ectoine (module M00033, partly present)]
1. L-Aspartate <=> 4-Phospho-L-aspartate. ATP + L-Aspartate <=> ADP + 4-Phospho-L-aspartate (R00480, EC 2.7.2.4). Catalysed by aspartate kinase: FRD01_23580; bifunctional aspartokinase / homoserine dehydrogenase 1: thrA (FRD01_13170); bifunctional diaminopimelate decarboxylase / aspartate kinase: FRD01_07565.
2. 4-Phospho-L-aspartate <=> L-Aspartate 4-semialdehyde. L-Aspartate 4-semialdehyde + Orthophosphate + NADP+ <=> 4-Phospho-L-aspartate + NADPH + H+ (R02291, EC 1.2.1.11). Catalysed by aspartate-semialdehyde dehydrogenase: FRD01_15215.
3. L-Aspartate 4-semialdehyde <=> L-2,4-Diaminobutanoate. L-Glutamate + L-Aspartate 4-semialdehyde <=> 2-Oxoglutarate + L-2,4-Diaminobutanoate (R06977, EC 2.6.1.76). Catalysed by diaminobutyrate-2-oxoglutarate transaminase: FRD01_17780.
4. L-2,4-Diaminobutanoate <=> N(gamma)-Acetyldiaminobutyrate. Reaction R06978. No gene is listed for this step.
5. N(gamma)-Acetyldiaminobutyrate <=> Ectoine. Reaction R06979. No gene is listed for this step.

[Dissimilatory nitrate reduction, nitrate => ammonia (module M00530, partly present)]
1. Nitrate => Nitrite. Nitrite + Acceptor + H2O <=> Nitrate + Reduced acceptor (R00798, EC 1.7.99.-). Catalysed by nitrate reductase (cytochrome): FRD01_14980. Alternatively: 2 Ferrocytochrome + Nitrate <=> 2 Ferricytochrome + Nitrite + H2O (R03071, EC 1.9.6.1). Catalysed by nitrate reductase (cytochrome): FRD01_14980.
2. Nitrite <=> Ammonia. Ammonia + 2 H2O + 6 Ferricytochrome c <=> Nitrite + 6 Ferrocytochrome c + 6 H+ (R05712, EC 1.7.2.2). Catalysed by nitrite reductase (cytochrome c-552): FRD01_13985; cytochrome c nitrite reductase small subunit: nrfH (FRD01_13990).

[Further reactions]
Acetyl-CoA <=> Malonyl-CoA. ATP + Acetyl-CoA + HCO3- <=> ADP + Orthophosphate + Malonyl-CoA (R00742, EC 6.4.1.2). Catalysed by acetyl-CoA carboxylase, biotin carboxylase subunit: FRD01_02620, accC (FRD01_19565); acetyl-CoA carboxylase biotin carboxyl carrier protein: FRD01_02625.
3-Hydroxypropionyl-CoA <=> Propenoyl-CoA. 3-Hydroxypropionyl-CoA <=> Propenoyl-CoA + H2O (R03045, EC 4.2.1.17). Catalysed by 3-hydroxyacyl-CoA dehydrogenase / enoyl-CoA hydratase / 3-hydroxybutyryl-CoA epimerase: fadJ (FRD01_08635).
Propanoyl-CoA <=> (S)-Methylmalonyl-CoA. ATP + Propanoyl-CoA + HCO3- <=> ADP + Orthophosphate + (S)-Methylmalonyl-CoA (R01859, EC 6.4.1.3). Catalysed by propionyl-CoA carboxylase beta subunit: FRD01_04270, FRD01_04350.
(S)-Methylmalonyl-CoA <=> (R)-Methylmalonyl-CoA. (R)-Methylmalonyl-CoA <=> (S)-Methylmalonyl-CoA (R02765, EC 5.1.99.1). Catalysed by methylmalonyl-CoA/ethylmalonyl-CoA epimerase: mce (FRD01_21405).
(R)-Methylmalonyl-CoA <=> Succinyl-CoA (R00833, EC 5.4.99.2). Catalysed by methylmalonyl-CoA mutase: scpA (FRD01_07660).
Crotonoyl-CoA <=> (S)-3-Hydroxybutanoyl-CoA. (S)-3-Hydroxybutanoyl-CoA <=> Crotonoyl-CoA + H2O (R03026, EC 4.2.1.17). Catalysed by 3-hydroxyacyl-CoA dehydrogenase / enoyl-CoA hydratase / 3-hydroxybutyryl-CoA epimerase: fadJ.
(S)-3-Hydroxybutanoyl-CoA <=> Acetoacetyl-CoA. (S)-3-Hydroxybutanoyl-CoA + NAD+ <=> Acetoacetyl-CoA + NADH + H+ (R01975, EC 1.1.1.35). Catalysed by 3-hydroxyacyl-CoA dehydrogenase / enoyl-CoA hydratase / 3-hydroxybutyryl-CoA epimerase: fadJ; 3-hydroxyacyl-CoA dehydrogenase: FRD01_06850.
Acetoacetyl-CoA <=> Acetyl-CoA. 2 Acetyl-CoA <=> CoA + Acetoacetyl-CoA (R00238, EC 2.3.1.16, 2.3.1.9). Catalysed by acetyl-CoA C-acetyltransferase: FRD01_07825; acetyl-CoA acyltransferase: FRD01_06855, FRD01_08630, FRD01_23250.
2-Hydroxymuconate semialdehyde <=> 2-Hydroxymuconate. 2-Hydroxymuconate semialdehyde + NAD+ + H2O <=> 2-Hydroxymuconate + NADH + H+ (R02762, EC 1.2.1.85). Catalysed by aminomuconate-semialdehyde/2-hydroxymuconate-6-semialdehyde dehydrogenase: FRD01_09595.
gamma-Oxalocrotonate <=> 2-Hydroxy-2,4-pentadienoate. gamma-Oxalocrotonate <=> 2-Hydroxy-2,4-pentadienoate + CO2 (R02602, EC 4.1.1.77). Catalysed by 2-oxo-3-hexenedioate decarboxylase: FRD01_19450.
2-Hydroxy-2,4-pentadienoate <=> 4-Hydroxy-2-oxopentanoate. 2-Hydroxy-2,4-pentadienoate + H2O <=> 4-Hydroxy-2-oxopentanoate (R02601, EC 4.2.1.80). Catalysed by 2-keto-4-pentenoate hydratase: FRD01_18020.
4-Hydroxy-2-oxopentanoate <=> Pyruvate + Acetaldehyde. Acetaldehyde + Pyruvate <=> 4-Hydroxy-2-oxopentanoate (R00750, EC 4.1.3.39). Catalysed by 4-hydroxy 2-oxovalerate aldolase: dmpG (FRD01_19445).
Acetaldehyde <=> Acetyl-CoA. Acetaldehyde + CoA + NAD+ <=> Acetyl-CoA + NADH + H+ (R00228, EC 1.2.1.10). Catalysed by acetaldehyde dehydrogenase: FRD01_16495.
2-Hydroxy-5-methyl-cis,cis-muconic semialdehyde <=> 2-Hydroxy-5-methyl-cis,cis-muconate. 2-Hydroxy-5-methyl-cis,cis-muconic semialdehyde + NAD+ + H2O <=> 2-Hydroxy-5-methyl-cis,cis-muconate + NADH + H+ (R05353, EC 1.2.1.85). Catalysed by aminomuconate-semialdehyde/2-hydroxymuconate-6-semialdehyde dehydrogenase: FRD01_09595.
2-Oxo-5-methyl-cis-muconate <=> 2-Hydroxy-cis-hex-2,4-dienoate. 2-Oxo-5-methyl-cis-muconate <=> 2-Hydroxy-cis-hex-2,4-dienoate + CO2 (R05374, EC 4.1.1.77). Catalysed by 2-oxo-3-hexenedioate decarboxylase: FRD01_19450.
(2S)-Ethylmalonyl-CoA <=> (2R)-Ethylmalonyl-CoA (R09979, EC 5.1.99.1). Catalysed by methylmalonyl-CoA/ethylmalonyl-CoA epimerase: mce.
Oxaloacetate + Acetyl-CoA <=> Citrate. Citrate + CoA <=> Acetyl-CoA + H2O + Oxaloacetate (R00351, EC 2.3.3.1). Catalysed by citrate synthase: FRD01_04355.
Isocitrate <=> Oxalosuccinate. Isocitrate + NADP+ <=> Oxalosuccinate + NADPH + H+ (R01899, EC 1.1.1.42). Catalysed by isocitrate dehydrogenase: FRD01_05380, FRD01_05520.
Oxalosuccinate <=> 2-Oxoglutarate. Oxalosuccinate <=> 2-Oxoglutarate + CO2 (R00268, EC 1.1.1.42). Catalysed by isocitrate dehydrogenase: FRD01_05380, FRD01_05520.
2-Oxoglutarate <=> L-Glutamate. L-Glutamate + NADP+ + H2O <=> 2-Oxoglutarate + Ammonia + NADPH + H+ (R00248, EC 1.4.1.3). Catalysed by glutamate dehydrogenase (NAD(P)+): FRD01_04400.
5-Oxopentanoate <=> Glutarate. 5-Oxopentanoate + NAD+ + H2O <=> Glutarate + NADH + H+ (R02401, EC 1.2.1.20). Catalysed by succinate-semialdehyde dehydrogenase / glutarate-semialdehyde dehydrogenase: FRD01_11025.
Glycine <=> L-Serine. 5,10-Methylenetetrahydrofolate + Glycine + H2O <=> Tetrahydrofolate + L-Serine (R00945, EC 2.1.2.1). Catalysed by glycine hydroxymethyltransferase: FRD01_01095.
L-Serine <=> Hydroxypyruvate. L-Serine + Glyoxylate <=> Hydroxypyruvate + Glycine (R00588, EC 2.6.1.45). Catalysed by alanine-glyoxylate transaminase / serine-glyoxylate transaminase / serine-pyruvate transaminase: FRD01_06330.
2-Phospho-D-glycerate <=> Phosphoenolpyruvate. 2-Phospho-D-glycerate <=> Phosphoenolpyruvate + H2O (R00658, EC 4.2.1.11). Catalysed by enolase 1/2/3: eno (FRD01_01265).
2-(1,2-Epoxy-1,2-dihydrophenyl)acetyl-CoA <=> 2-Oxepin-2(3H)-ylideneacetyl-CoA (R09837, EC 5.3.3.18). Catalysed by 2-(1,2-epoxy-1,2-dihydrophenyl)acetyl-CoA isomerase: FRD01_00585, FRD01_20415.
3-Oxo-5,6-dehydrosuberyl-CoA <=> 5-Carboxy-2-pentenoyl-CoA. 3-Oxo-5,6-dehydrosuberyl-CoA + CoA <=> 5-Carboxy-2-pentenoyl-CoA + Acetyl-CoA (R09839, EC 2.3.1.223). Catalysed by 2-(1,2-epoxy-1,2-dihydrophenyl)acetyl-CoA isomerase: FRD01_00585, FRD01_20415.
5-Carboxy-2-pentenoyl-CoA <=> (3S)-3-Hydroxyadipyl-CoA. 5-Carboxy-2-pentenoyl-CoA + H2O <=> (3S)-3-Hydroxyadipyl-CoA (R06942, EC 4.2.1.17). Catalysed by 3-hydroxyacyl-CoA dehydrogenase / enoyl-CoA hydratase / 3-hydroxybutyryl-CoA epimerase: fadJ.
(3S)-3-Hydroxyadipyl-CoA <=> 3-Oxoadipyl-CoA. (3S)-3-Hydroxyadipyl-CoA + NAD+ <=> 3-Oxoadipyl-CoA + NADH + H+ (R06941, EC 1.1.1.157, 1.1.1.35). Catalysed by 3-hydroxybutyryl-CoA dehydrogenase: FRD01_02140; 3-hydroxyacyl-CoA dehydrogenase / enoyl-CoA hydratase / 3-hydroxybutyryl-CoA epimerase: fadJ.
3-Oxoadipyl-CoA <=> Succinyl-CoA. Succinyl-CoA + Acetyl-CoA <=> CoA + 3-Oxoadipyl-CoA (R00829, EC 2.3.1.16). Catalysed by acetyl-CoA acyltransferase: FRD01_06855, FRD01_08630, FRD01_23250.
Acetate <=> Acetyl phosphate. ATP + Acetate <=> ADP + Acetyl phosphate (R00315, EC 2.7.2.1). Catalysed by acetate kinase: FRD01_13610.
Acetate <=> Acetyl-CoA. ATP + Acetate + CoA <=> AMP + Diphosphate + Acetyl-CoA (R00235, EC 6.2.1.1). Catalysed by acetyl-CoA synthetase: acs (FRD01_10515).
10-Formyltetrahydrofolate <=> 5,10-Methenyltetrahydrofolate. 5,10-Methenyltetrahydrofolate + H2O <=> 10-Formyltetrahydrofolate + H+ (R01655, EC 3.5.4.9). Catalysed by methylenetetrahydrofolate dehydrogenase (NADP+) / methenyltetrahydrofolate cyclohydrolase: FRD01_03100.
5,10-Methenyltetrahydrofolate <=> 5,10-Methylenetetrahydrofolate. 5,10-Methylenetetrahydrofolate + NADP+ <=> 5,10-Methenyltetrahydrofolate + NADPH (R01220, EC 1.5.1.5). Catalysed by methylenetetrahydrofolate dehydrogenase (NADP+) / methenyltetrahydrofolate cyclohydrolase: FRD01_03100.
5,10-Methylenetetrahydrofolate <=> 5-Methyltetrahydrofolate. 5-Methyltetrahydrofolate + NAD+ <=> 5,10-Methylenetetrahydrofolate + NADH + H+ (R07168, EC 1.5.1.54). Catalysed by methionine synthase / methylenetetrahydrofolate reductase (NADH): FRD01_07740.
(2R)-3-Sulfolactate <=> 3-Sulfopyruvate. (2R)-3-Sulfolactate + NAD+ <=> 3-Sulfopyruvate + NADH + H+ (R07136, EC 1.1.1.37). Catalysed by malate dehydrogenase: FRD01_16590.
3-Oxopropanoate <=> Acetyl-CoA. 3-Oxopropanoate + CoA + NAD+ <=> Acetyl-CoA + CO2 + NADH + H+ (R00705, EC 1.2.1.18, 1.2.1.27). Catalysed by malonate-semialdehyde dehydrogenase (acetylating) / methylmalonate-semialdehyde dehydrogenase: FRD01_15775.
3-Oxopropanoate <=> Acetyl-CoA. 3-Oxopropanoate + CoA + NADP+ <=> Acetyl-CoA + CO2 + NADPH + H+ (R00706, EC 1.2.1.18). Catalysed by malonate-semialdehyde dehydrogenase (acetylating) / methylmalonate-semialdehyde dehydrogenase: FRD01_15775.
D-Fructose 6-phosphate <=> D-Fructose 1,6-bisphosphate. ATP + D-Fructose 6-phosphate <=> ADP + D-Fructose 1,6-bisphosphate (R00756, EC 2.7.1.11). Catalysed by ATP-dependent phosphofructokinase / diphosphate-dependent phosphofructokinase: FRD01_07180, FRD01_19480.
Oxaloacetate <=> Phosphoenolpyruvate. ATP + Oxaloacetate <=> ADP + Phosphoenolpyruvate + CO2 (R00341, EC 4.1.1.49). Catalysed by phosphoenolpyruvate carboxykinase (ATP): pckA (FRD01_18755).
(S)-Malate <=> Pyruvate + CO2. (S)-Malate + NADP+ <=> Pyruvate + CO2 + NADPH + H+ (R00216, EC 1.1.1.40). Catalysed by malate dehydrogenase (oxaloacetate-decarboxylating)(NADP+): FRD01_02740.
Sulfate <=> Adenylyl sulfate. ATP + Sulfate <=> Diphosphate + Adenylyl sulfate (R00529, EC 2.7.7.4). Catalysed by sulfate adenylyltransferase subunit 2: cysD (FRD01_08740).
Adenylyl sulfate <=> 3'-Phosphoadenylyl sulfate. ATP + Adenylyl sulfate <=> ADP + 3'-Phosphoadenylyl sulfate (R00509, EC 2.7.1.25). Catalysed by adenylylsulfate kinase: cysC (FRD01_10830).
2-Oxo-2,3-dihydrofuran-5-acetate <=> 3-Oxoadipate. 2-Oxo-2,3-dihydrofuran-5-acetate + H2O <=> 3-Oxoadipate (R02991, EC 3.1.1.24). Catalysed by 3-oxoadipate enol-lactonase: FRD01_04090.
3-(Methylthio)propanoyl-CoA <=> 3-(Methylthio)acryloyl-CoA. 3-(Methylthio)propanoyl-CoA + Acceptor <=> 3-(Methylthio)acryloyl-CoA + Reduced acceptor (R11130, EC 1.3.99.41). Catalysed by 3-(methylsulfanyl)propanoyl-CoA dehydrogenase: FRD01_23460.
Nitrite <=> Nitric oxide. Nitric oxide + H2O + Ferricytochrome c <=> Nitrite + Ferrocytochrome c + H+ (R00783, EC 1.7.2.1). Catalysed by nitrite reductase (NO-forming): nirK (FRD01_05535); nitrite reductase (NO-forming) / hydroxylamine reductase: FRD01_22920.
Nitrite <=> Nitric oxide. Nitric oxide + H2O + Oxidized azurin <=> Nitrite + Reduced azurin + H+ (R00785, EC 1.7.2.1). Catalysed by nitrite reductase (NO-forming): nirK; nitrite reductase (NO-forming) / hydroxylamine reductase: FRD01_22920.
(Z)-But-2-ene-1,2,3-tricarboxylate <=> (2S,3R)-3-Hydroxybutane-1,2,3-tricarboxylate. (2S,3R)-3-Hydroxybutane-1,2,3-tricarboxylate <=> (Z)-But-2-ene-1,2,3-tricarboxylate + H2O (R04425, EC 4.2.1.99). Catalysed by aconitate hydratase A / 2-methylisocitrate dehydratase: acnA.
Fumarate + Acetoacetate <=> 4-Fumarylacetoacetate. Acetoacetate + Fumarate <=> 4-Fumarylacetoacetate + H2O (R01364, EC 3.7.1.2). Catalysed by fumarylacetoacetate (FAA) hydrolase: FRD01_04175.
(S)-Malate <=> Glyoxylate. (S)-Malate + CoA <=> Acetyl-CoA + H2O + Glyoxylate (R00472, EC 2.3.3.9). Catalysed by malate synthase: aceB (FRD01_18090), FRD01_22060.
Pyruvate <=> Phosphoenolpyruvate. ATP + Pyruvate <=> ADP + Phosphoenolpyruvate (R00200, EC 2.7.1.40). Catalysed by pyruvate kinase: pyk (FRD01_02345).
Pyruvate <=> Acetyl-CoA. Pyruvate + CoA + NAD+ <=> Acetyl-CoA + CO2 + NADH + H+ (R00209, EC 1.2.1.104). Catalysed by pyruvate dehydrogenase E1 component subunit alpha: pdhA (FRD01_07195); pyruvate dehydrogenase E1 component subunit beta: FRD01_07190; dihydrolipoyl dehydrogenase: lpdA (FRD01_11435), lpdA (FRD01_11810), FRD01_17225; pyruvate dehydrogenase E2 component (dihydrolipoyllysine-residue acetyltransferase): FRD01_07185.
